Ralstonia solanacearum (kerima01/FluxAnalysis_Ralstonia): Exchange phytohormone
Organism: Ralstonia solanacearum
7 reactions and 7 genes.

- 1 Aminocyclopropane 1 carboxylate [extracellular] <-> 1 Aminocyclopropane 1 carboxylate [boundary]. 1 Aminocyclopropane 1 carboxylate exchange, encoded by e0046.
- Indole 3 acetonitrile [extracellular] <-> Indole 3 acetonitrile [boundary]. Indole 3 acetonitrile exchange, encoded by e0179.
- Indole 3 acetamide [extracellular] <-> Indole 3 acetamide [boundary]. Indole 3 acetamide exchange, encoded by e0174.
- ethylene [extracellular] <-> ethylene [boundary]. ethylene_exchange, encoded by e0112.
- Indole 3 acetaldehyde [extracellular] <-> Indole 3 acetaldehyde [boundary]. indole 3 acetaldehyde exchange, encoded by e0175.
- Indole 3 acetate [extracellular] <-> Indole 3 acetate [boundary]. Indole 3 acetate exchange, encoded by e0178.
- cytokinin [extracellular] <-> cytokinin [boundary]. cytokinin_exchange, encoded by e0436.